m9-EX_glc_e:7.44Context_Model (extrevaro/e-merlin): Tyrosine, Tryptophan, and Phenylalanine Metabolism
Organism: Pseudomonas putida KT2440
13 reactions and 18 genes.
The model file names no subsystems; reactions are grouped by the subsystem or pathway that their identifiers have in BiGG, VMH, KEGG or MetaCyc, so a group may be only a fragment of its pathway.

1. Indole-3-glycerol-phosphate synthase, EC 4.1.1.48
   1-(2-Carboxyphenylamino)-1-deoxy-D-ribulose 5-phosphate + H+ → C'-(3-Indolyl)-glycerol 3-phosphate + CO2 + H2O  (cytosol)
   Genes: PP_0422

2. Phenylalanine transaminase, EC 2.6.1.1, 2.6.1.5, 2.6.1.57
   2-Oxoglutarate + L-Phenylalanine ⇌ L-Glutamate + Phenylpyruvate  (cytosol)
   Genes: PP_1972 or PP_3590

3. Tyrosine transaminase, EC 2.6.1.1, 2.6.1.5, 2.6.1.57
   2-Oxoglutarate + L-Tyrosine ⇌ 3-(4-Hydroxyphenyl)pyruvate + L-Glutamate  (cytosol)
   Genes: PP_1972 or PP_3590

4. Shikimate dehydrogenase, EC 1.1.1.25, 1.1.1.282
   3-Dehydroshikimate + H+ + Nicotinamide adenine dinucleotide phosphate - reduced ⇌ Nicotinamide adenine dinucleotide phosphate + Shikimate  (cytosol)
   Genes: PP_0074 or PP_2406 or PP_3002 or PP_3768

5. Shikimate kinase, EC 2.7.1.71
   ATP C10H12N5O13P3 + Shikimate → ADP C10H12N5O10P2 + H+ + Shikimate 5-phosphate  (cytosol)
   Genes: PP_5079

6. Chorismate synthase, EC 4.2.3.5
   5-O-(1-Carboxyvinyl)-3-phosphoshikimate → Chorismate + Phosphate  (cytosol)
   Genes: PP_1830

7. Anthranilate synthase, EC 4.1.3.27
   Chorismate + L-Glutamine → Anthranilate + L-Glutamate + H+ + Pyruvate  (cytosol)
   Genes: PP_0417 and PP_0420

8. Anthranilate phosphoribosyltransferase, EC 2.4.2.18
   Anthranilate + 5-Phospho-alpha-D-ribose 1-diphosphate → Diphosphate + N-(5-Phospho-D-ribosyl)anthranilate  (cytosol)
   Genes: PP_0421

9. Chorismate mutase, EC 5.4.99.5
   Chorismate → Prephenate  (cytosol)
   Genes: PP_1769

10. Prephenate dehydrogenase, EC 1.3.1.12
   Nicotinamide adenine dinucleotide + Prephenate → 3-(4-Hydroxyphenyl)pyruvate + CO2 + Nicotinamide adenine dinucleotide - reduced  (cytosol)
   Genes: PP_1770

11. Prephenate dehydratase, EC 4.2.1.51, 4.2.1.91
   H+ + Prephenate → CO2 + H2O + Phenylpyruvate  (cytosol)
   Genes: PP_1769

12. 3-deoxy-D-arabino-heptulosonate 7-phosphate synthetase, EC 2.5.1.54
   D-Erythrose 4-phosphate + H2O + Phosphoenolpyruvate → 2-Dehydro-3-deoxy-D-arabino-heptonate 7-phosphate + Phosphate  (cytosol)
   Genes: PP_1866 or PP_2324 or PP_3080

13. 3-dehydroquinate synthase, EC 4.2.3.4
   2-Dehydro-3-deoxy-D-arabino-heptonate 7-phosphate → 3-Dehydroquinate + Phosphate  (cytosol)
   Genes: PP_5078